One subsystem of Genome-scale model of Yarrowia lipolytica W29 (yhong075-sketch/iyali26_gem), a genome-scale metabolic model of Yarrowia lipolytica: 6 reactions.

1. H+ transport, mitochondrion-mitochondrial membrane
   H+_p+1 [mitochondria] <-> H+_p+1 [mitochondrial membrane]

2. glycerol 3-phosphate transport, mitochondrion-mitochondrial membrane
   glycerol 3-phosphate [mitochondria] <-> glycerol 3-phosphate [mitochondrial membrane]

3. CMP transport, mitochondrion-mitochondrial membrane
   CMP [mitochondria] <-> CMP [mitochondrial membrane]

4. CTP transport, mitochondrion-mitochondrial membrane
   CTP [mitochondria] <-> CTP [mitochondrial membrane]

5. phosphate transport, mitochondrion-mitochondrial membrane
   phosphate [mitochondria] <-> phosphate [mitochondrial membrane]

6. diphosphate transport, mitochondrion-mitochondrial membrane
   diphosphate [mitochondria] <-> diphosphate [mitochondrial membrane]

Subsystem: Transport, mitochondrion to mitochondrial membrane